Retinol metabolism in Lactiplantibacillus plantarum 2025
Subsystem of Lactobacillus plantarum 2025 (Tjmoutinho/Lactobacillus), a genome-scale metabolic model of Lactiplantibacillus plantarum 2025. It holds 4 reactions and 6 genes.
The model file names no subsystems; reactions are grouped by the subsystem or pathway that their identifiers have in BiGG, VMH, KEGG or MetaCyc, so a group may be only a fragment of its pathway.

1. Palmitoyl-CoA:retinol O-acyltransferase, EC 2.3.1.76
   Palmitoyl-CoA + Retinol <=> CoA + Retinol palmitate  (cytosol)
   Genes: 1385856_._3_._peg_._735

2. Acyl-CoA:retinol O-acyltransferase, EC 2.3.1.76
   Retinol + Acyl-CoA <=> CoA + H+ + Retinyl ester  (cytosol)
   Genes: 1385856_._3_._peg_._735

3. Retinol:NAD+ oxidoreductase, EC 1.1.1.1, 1.1.1.105
   NAD + Retinol <=> NADH + H+ + Retinal  (cytosol)
   Genes: 1385856_._3_._peg_._2105 or 1385856_._3_._peg_._2821 or 1385856_._3_._peg_._2864 or 1385856_._3_._peg_._352 or 1385856_._3_._peg_._629

4. Palmitoyl-CoA:retinol O-acyltransferase, EC 2.3.1.76
   Palmitoyl-CoA + 11-cis-Retinol <=> CoA + 11-cis-Retinyl palmitate  (cytosol)
   Genes: 1385856_._3_._peg_._735

Genes: 1385856_._3_._peg_._735, 1385856_._3_._peg_._2105, 1385856_._3_._peg_._2821, 1385856_._3_._peg_._2864, 1385856_._3_._peg_._352, 1385856_._3_._peg_._629